LLm1_model_v1 (Chrats-Melkonian/mi_cheese): MetaDraft reactions usr-Ocremoris (part 2 of 3)
Organism: an organism or community that the file does not name
527 reactions and 505 genes.

172. ketol acid reductoisomerase 2 Acetolactate (KARA2), EC 1.1.1.86
   Nicotinamide adenine dinucleotide phosphate reduced + H + S 2 Aceto 2 hydroxybutanoate <=> R 2 3 Dihydroxy 3 methylpentanoate + NADP+  (cytosol)
   Genes: CPOMJHEB_01930

173. Dihydroxy acid dehydratase 2 3 dihydroxy 3 methylpentanoate (DHAD2), EC 4.2.1.9
   R 2 3 Dihydroxy 3 methylpentanoate => H2O + S 3 Methyl 2 oxopentanoate  (cytosol)
   Genes: CPOMJHEB_01933

174. pyruvate carboxylase (PC), EC 6.4.1.1
   Pyruvate + Bicarbonate + ATP => ADP + Phosphate + Oxaloacetate + H  (cytosol)
   Genes: CPOMJHEB_01680

175. citrate synthase (CS), EC 2.3.3.1, 2.3.3.16, 2.3.3.3
   Acetyl CoA + Oxaloacetate + H2O <=> Citrate + CoA + H  (cytosol)
   Genes: CPOMJHEB_01679

176. aconitase (ACONT), EC 4.2.1.3
   Citrate <=> Isocitrate  (cytosol)
   Genes: CPOMJHEB_01678

177. dihydrodipicolinate synthase (DHDPS)
   L Aspartate 4 semialdehyde + Pyruvate => 2 3 Dihydrodipicolinate + 2 H2O + H  (cytosol)
   Genes: CPOMJHEB_01304

178. dihydrodipicolinate reductase NADPH (DHDPRy), EC 1.3.1.26
   H + Nicotinamide adenine dinucleotide phosphate reduced + 2 3 Dihydrodipicolinate => 2 3 4 5 Tetrahydrodipicolinate + NADP+  (cytosol)
   Genes: CPOMJHEB_02056

179. apolipoprotein N acyl transferase (APATi), EC 2.3.1.-, 2.3.1.89
   Acetyl CoA + H2O + 2 3 4 5 Tetrahydrodipicolinate <=> N Acetyl L 2 amino 6 oxopimelate + CoA  (cytosol)
   Genes: CPOMJHEB_00650

180. tetrahydropicolinate succinylase (THDPS), EC 2.3.1.117
   Succinyl CoA + H2O + 2 3 4 5 Tetrahydrodipicolinate => N Succinyl 2 L amino 6 oxoheptanedioate + CoA  (cytosol)
   Genes: CPOMJHEB_00650

181. L lactate dehydrogenase (LDH_L), EC 1.1.1.27
   NAD+ + L Lactate <=> Nicotinamide adenine dinucleotide reduced + Pyruvate + H  (cytosol)
   Genes: CPOMJHEB_01237 or CPOMJHEB_00326 or CPOMJHEB_00211

182. histidinol phosphatase (HISTP), EC 3.1.3.15
   H2O + L Histidinol phosphate => L Histidinol + Phosphate  (cytosol)
   Genes: CPOMJHEB_01941

183. histidinol dehydrogenase (HISTD), EC 1.1.1.23
   2 NAD+ + L Histidinol + H2O => 2 Nicotinamide adenine dinucleotide reduced + L Histidine + 3 H  (cytosol)
   Genes: CPOMJHEB_01949

184. Histidyl tRNA synthetase (HISTRS_1)
   L Histidine + ATP + tRNA His => AMP + L Histidyl tRNA His + Diphosphate + H  (cytosol)
   Genes: CPOMJHEB_01951 or CPOMJHEB_00921

185. Glutamyl tRNA synthetase (GLUTRS_2)
   tRNA Glu + ATP + L Glutamate => L Glutamyl tRNA Glu + Diphosphate + AMP + H  (cytosol)
   Genes: CPOMJHEB_01007

186. glutamine synthetase (GLNS), EC 6.3.1.2
   ATP + Ammonium + L Glutamate => ADP + Phosphate + L Glutamine + H  (cytosol)
   Genes: CPOMJHEB_00040

187. CTP synthase glutamine (CTPS2), EC 6.3.4.2
   H2O + UTP + ATP + L Glutamine => CTP + Phosphate + ADP + L Glutamate + 2 H  (cytosol)
   Genes: CPOMJHEB_00394

188. Glutamyl tRNAgln synthetase (GLUTRS2)
   tRNA Gln + ATP + L Glutamate => glutamine tRNA charged with glutamate + AMP + Diphosphate + H  (cytosol)
   Genes: CPOMJHEB_01007

189. Glutaminyl tRNA synthetase (GLNTRS2)
   glutamine tRNA charged with glutamate + ATP + Ammonium => AMP + Diphosphate + L Glutaminyl tRNA Gln + H  (cytosol)
   Genes: CPOMJHEB_01584 and CPOMJHEB_01583 and CPOMJHEB_01582

190. 4 amino 4 deoxychorismate synthase (ADCS), EC 2.6.1.85
   L Glutamine + Chorismate => L Glutamate + 4 amino 4 deoxychorismate  (cytosol)
   Genes: CPOMJHEB_01219 and CPOMJHEB_01218

191. 4 aminobenzoate synthase (ADCL), EC 4.1.3.38
   4 amino 4 deoxychorismate => 4 Aminobenzoate + Pyruvate + H  (cytosol)
   Genes: CPOMJHEB_01219 and CPOMJHEB_01218

192. dihydropteroate synthase (FOLD3), EC 2.5.1.15
   4 Aminobenzoate + 2 Amino 4 hydroxy 6 hydroxymethyl 7 8 dihydropteridine diphosphate => Dihydropteroate + Diphosphate  (cytosol)
   Genes: CPOMJHEB_00182

193. anthranilate synthase (ANS), EC 4.1.3.27
   Chorismate + L Glutamine => Pyruvate + L Glutamate + Anthranilate + H  (cytosol)
   Genes: CPOMJHEB_00481 and CPOMJHEB_00482

194. anthranilate phosphoribosyltransferase (ANPRT), EC 2.4.2.18
   5 Phospho alpha D ribose 1 diphosphate + Anthranilate => Diphosphate + N 5 Phospho D ribosyl anthranilate  (cytosol)
   Genes: CPOMJHEB_00483

195. phosphoribosylanthranilate isomerase (PRAIi), EC 5.3.1.24
   N 5 Phospho D ribosyl anthranilate <=> 1 2 Carboxyphenylamino 1 deoxy D ribulose 5 phosphate  (cytosol)
   Genes: CPOMJHEB_00485

196. indole 3 glycerol phosphate synthase (IGPS), EC 4.1.1.48
   1 2 Carboxyphenylamino 1 deoxy D ribulose 5 phosphate + H => C 3 Indolyl glycerol 3 phosphate + H2O + CO2  (cytosol)
   Genes: CPOMJHEB_00484

197. tryptophan synthase indoleglycerol phosphate (TRPS1), EC 4.2.1.20
   L Serine + C 3 Indolyl glycerol 3 phosphate => L Tryptophan + Glyceraldehyde 3 phosphate + H2O  (cytosol)
   Genes: CPOMJHEB_00489 and CPOMJHEB_00488

198. transketolase (TKT1), EC 2.2.1.1
   alpha D Ribose 5 phosphate + D Xylulose 5 phosphate <=> Sedoheptulose 7 phosphate + Glyceraldehyde 3 phosphate  (cytosol)
   Genes: CPOMJHEB_01309

199. glyceraldehyde 3 phosphate dehydrogenase NAD (GAPD), EC 1.2.1.12, 1.2.1.59
   Phosphate + NAD+ + Glyceraldehyde 3 phosphate <=> 3 Phospho D glyceroyl phosphate + Nicotinamide adenine dinucleotide reduced + H  (cytosol)
   Genes: CPOMJHEB_02007 or CPOMJHEB_01199

200. phosphoglycerate kinase (PGK), EC 2.7.2.3
   ATP + 3 Phospho D glycerate <=> 3 Phospho D glyceroyl phosphate + ADP  (cytosol)
   Genes: CPOMJHEB_00689

201. aromatic amino acid aminotransferase phenylalanine (araphe3)
   L Phenylalanine + Indolepyruvate <=> L Tryptophan + Phenylpyruvate  (cytosol)
   Genes: CPOMJHEB_01492

202. aromatic amino acid aminotransferase phenylalanine (araphe1)
   4 Methyl 2 oxopentanoate + L Phenylalanine <=> L Leucine + Phenylpyruvate  (cytosol)
   Genes: CPOMJHEB_01492

203. Leucyl tRNA synthetase (LEUTRS_1)
   tRNA Leu + L Leucine + ATP => AMP + Diphosphate + L Leucyl tRNA Leu + H  (cytosol)
   Genes: CPOMJHEB_00736

204. Tryptophanyl tRNA synthetase (TRPTRS_1)
   tRNA Trp + ATP + L Tryptophan => Diphosphate + AMP + H + L Tryptophanyl tRNA Trp  (cytosol)
   Genes: CPOMJHEB_01504

205. carbamoyl phosphate synthase glutamine hydrolysing (CBPS), EC 6.3.5.5
   Bicarbonate + H2O + 2 ATP + L Glutamine => Phosphate + 2 ADP + Carbamoyl phosphate + L Glutamate + 2 H  (cytosol)
   Genes: CPOMJHEB_01285 and CPOMJHEB_01265

206. aspartate carbamoyltransferase (ASPCT), EC 2.1.3.2
   Carbamoyl phosphate + L Aspartate => N Carbamoyl L aspartate + H + Phosphate  (cytosol)
   Genes: CPOMJHEB_01286

207. dihydroorotase (DHORTS), EC 3.5.2.3
   H2O + S Dihydroorotate <=> N Carbamoyl L aspartate + H  (cytosol)
   Genes: CPOMJHEB_00271

208. Carbamate kinase reversible (CBMKr), EC 2.7.2.2
   CO2 + ATP + Ammonium <=> ADP + Carbamoyl phosphate + 2 H  (cytosol)
   Genes: CPOMJHEB_00988 or CPOMJHEB_00987

209. phosphoribosylformylglycinamidine synthase (PRFGS_1), EC 6.3.5.3
   H2O + N2 Formyl N1 5 phospho D ribosyl glycinamide + ATP + L Glutamine => Phosphate + ADP + 2 Formamido N1 5 phospho D ribosyl acetamidine + L Glutamate + 2 H  (cytosol)
   Genes: CPOMJHEB_02021 and CPOMJHEB_02023 and CPOMJHEB_02022

210. phosphoribosylaminoimidazole synthetase (PRAIS_1), EC 6.3.3.1
   2 Formamido N1 5 phospho D ribosyl acetamidine + ATP => Phosphate + ADP + 5 amino 1 5 phospho D ribosyl imidazole + H  (cytosol)
   Genes: CPOMJHEB_00426

211. 4 amino 5 hydroxymethyl 2 methylpyrimidine synthetase (AHMMPS_1)
   5 amino 1 5 phospho D ribosyl imidazole + H2O => 4 Amino 5 hydroxymethyl 2 methylpyrimidine + Phosphate + Glycolaldehyde + 0.5 O2  (cytosol)
   Genes: CPOMJHEB_00537 or CPOMJHEB_00227

212. hydroxymethylpyrimidine kinase ATP (HMPK1), EC 2.7.1.49
   ATP + 4 Amino 5 hydroxymethyl 2 methylpyrimidine => ADP + 4 Amino 2 methyl 5 phosphomethylpyrimidine + H  (cytosol)
   Genes: CPOMJHEB_00390 or CPOMJHEB_01973

213. phosphomethylpyrimidine kinase (PMPK), EC 2.7.4.7
   ATP + 4 Amino 2 methyl 5 phosphomethylpyrimidine => ADP + 2 Methyl 4 amino 5 hydroxymethylpyrimidine diphosphate  (cytosol)
   Genes: CPOMJHEB_00390 or CPOMJHEB_01973

214. thiamine phosphate diphosphorylase (TMPPP), EC 2.5.1.3
   2 Methyl 4 amino 5 hydroxymethylpyrimidine diphosphate + 4 Methyl 5 2 phosphoethyl thiazole + H => Thiamin monophosphate + Diphosphate  (cytosol)
   Genes: CPOMJHEB_01972

215. phosphoribosylaminoimidazole carboxylase (AIRCr), EC 4.1.1.21
   5 amino 1 5 phospho D ribosyl imidazole + CO2 => 5 amino 1 5 phospho D ribosyl imidazole 4 carboxylate + H  (cytosol)
   Genes: CPOMJHEB_00438 and CPOMJHEB_00439

216. phosphoribosylaminoimidazolesuccinocarboxamide synthase (PRASCSi), EC 6.3.2.6
   L Aspartate + 5 amino 1 5 phospho D ribosyl imidazole 4 carboxylate + ATP <=> ADP + S 2 5 Amino 1 5 phospho D ribosyl imidazole 4 carboxamidosuccinate + Phosphate + H  (cytosol)
   Genes: CPOMJHEB_02024

217. adenylosuccinate lyase (ADSL2r), EC 4.3.2.2
   S 2 5 Amino 1 5 phospho D ribosyl imidazole 4 carboxamidosuccinate => Fumarate + 5 Amino 1 5 Phospho D ribosyl imidazole 4 carboxamide  (cytosol)
   Genes: CPOMJHEB_01325

218. GMP synthase glutamine hydrolysing (GMPS2), EC 6.3.5.2
   Xanthosine 5 phosphate + H2O + ATP + L Glutamine => Diphosphate + GMP + AMP + L Glutamate + 2 H  (cytosol)
   Genes: CPOMJHEB_00464

219. guanylate kinase GMPATP (GK1), EC 2.7.4.8
   ATP + GMP <=> ADP + GDP  (cytosol)
   Genes: CPOMJHEB_02131

220. guanylate kinase GMPdATP (GK2), EC 2.7.4.8
   dATP + GMP <=> GDP + dADP  (cytosol)
   Genes: CPOMJHEB_02131

221. deoxyadenylate kinase (DADK), EC 2.7.4.11, 2.7.4.13, 2.7.4.3
   ATP + dAMP <=> ADP + dADP  (cytosol)
   Genes: CPOMJHEB_01817

222. GMP reductase (GMPR), EC 1.7.1.7
   2 H + Nicotinamide adenine dinucleotide phosphate reduced + GMP => Ammonium + IMP + NADP+  (cytosol)
   Genes: CPOMJHEB_00193

223. adenylosuccinate synthetase (ADSS), EC 6.3.4.4
   L Aspartate + GTP + IMP => GDP + Phosphate + N6 1 2 Dicarboxyethyl AMP + 2 H  (cytosol)
   Genes: CPOMJHEB_00904

224. adenylosuccinate lyase (ADSL1r), EC 4.3.2.2
   N6 1 2 Dicarboxyethyl AMP => AMP + Fumarate  (cytosol)
   Genes: CPOMJHEB_01325

225. IMP dehydrogenase (IMPD), EC 1.1.1.205
   NAD+ + IMP + H2O => Nicotinamide adenine dinucleotide reduced + Xanthosine 5 phosphate + H  (cytosol)
   Genes: CPOMJHEB_01642

226. Imidazole glycerol 3 phosphate synthase (IG3PS_1), EC 2.4.2.-, 4.1.3.-, 4.3.2.
   L Glutamine + 5 5 phospho 1 deoxyribulos 1 ylamino methylideneamino 1 5 phosphoribosyl imidazole 4 carboxamide => 5 Amino 1 5 Phospho D ribosyl imidazole 4 carboxamide + D erythro 1 Imidazol 4 yl glycerol 3 phosphate + L Glutamate + 2 H  (cytosol)
   Genes: CPOMJHEB_01945 and CPOMJHEB_01943

227. imidazoleglycerol phosphate dehydratase (IGPDH_1), EC 4.2.1.19
   D erythro 1 Imidazol 4 yl glycerol 3 phosphate + H => 3 Imidazol 4 yl 2 oxopropyl phosphate + H2O  (cytosol)
   Genes: CPOMJHEB_01947

228. glutamine phosphoribosyldiphosphate amidotransferase (GLUPRT), EC 2.4.2.14
   5 Phospho alpha D ribose 1 diphosphate + L Glutamine + H2O => Diphosphate + L Glutamate + 5 Phospho beta D ribosylamine  (cytosol)
   Genes: CPOMJHEB_02018

229. phosphoribosylglycinamide synthetase (PRAGSr), EC 6.3.4.13
   ATP + Glycine + 5 Phospho beta D ribosylamine => ADP + Phosphate + N1 5 Phospho D ribosyl glycinamide + H  (cytosol)
   Genes: CPOMJHEB_00437

230. phosphoribosylglycinamide formyltransferase (GARFT), EC 2.1.2.2
   10 Formyltetrahydrofolate + N1 5 Phospho D ribosyl glycinamide <=> 5 6 7 8 Tetrahydrofolate + N2 Formyl N1 5 phospho D ribosyl glycinamide + H  (cytosol)
   Genes: CPOMJHEB_00427

231. formate tetrahydrofolate ligase (FTHFLi), EC 6.3.4.3
   5 6 7 8 Tetrahydrofolate + Formate + ATP => ADP + Phosphate + 10 Formyltetrahydrofolate  (cytosol)
   Genes: CPOMJHEB_00056

232. methenyltetrahydrofolate cyclohydrolase (MTHFC), EC 1.5.1.15, 3.5.4.9
   H2O + 5 10 Methenyltetrahydrofolate <=> H + 10 Formyltetrahydrofolate  (cytosol)
   Genes: CPOMJHEB_01918

233. Methionyl tRNA formyltransferase (FMETTRS_1), EC 2.1.2.9
   10 Formyltetrahydrofolate + L Methionyl tRNA Met => N Formylmethionyl tRNA + 5 6 7 8 Tetrahydrofolate  (cytosol)
   Genes: CPOMJHEB_02125

234. asparagine synthase glutamine hydrolysing (ASNS1), EC 6.3.5.4
   H2O + L Aspartate + ATP + L Glutamine => Diphosphate + L Asparagine + AMP + L Glutamate + H  (cytosol)
   Genes: CPOMJHEB_00553 or CPOMJHEB_00014

235. L asparaginase (ASNN), EC 3.5.1.1, 3.5.1.38, 3.5.5.4
   H2O + L Asparagine => L Aspartate + Ammonium  (cytosol)
   Genes: CPOMJHEB_00817

236. Aspartyl tRNA synthetase (ASPTRS_1)
   tRNA Asp + L Aspartate + ATP => AMP + L Aspartyl tRNA Asp + Diphosphate + H  (cytosol)
   Genes: CPOMJHEB_00919

237. aspartate kinase (ASPK), EC 2.7.2.4
   ATP + L Aspartate <=> ADP + 4 Phospho L aspartate  (cytosol)
   Genes: CPOMJHEB_00813

238. aspartate semialdehyde dehydrogenase (ASAD), EC 1.2.1.11
   Phosphate + L Aspartate 4 semialdehyde + NADP+ <=> 4 Phospho L aspartate + H + Nicotinamide adenine dinucleotide phosphate reduced  (cytosol)
   Genes: CPOMJHEB_01306

239. aspartase racemase (ASPR), EC 5.1.1.13
   D Aspartate <=> L Aspartate  (cytosol)
   Genes: CPOMJHEB_00016

240. Asparaginyl tRNA synthetase (ASNTRS_1), EC 6.1.1.22
   tRNA Asn + ATP + L Asparagine => AMP + L Asparaginyl tRNA Asn + Diphosphate + H  (cytosol)
   Genes: CPOMJHEB_01836

241. phosphoserine phosphatase L serine (PSP_L), EC 3.1.3.3
   H2O + O Phospho L serine => L Serine + Phosphate  (cytosol)
   Genes: CPOMJHEB_01152

242. L serine deaminase (SERD_L), EC 4.3.1.15, 4.3.1.17, 4.3.1.19
   L Serine => Ammonium + Pyruvate  (cytosol)
   Genes: CPOMJHEB_01882 and CPOMJHEB_01883

243. Seryl tRNA synthetase (SERTRS_1)
   tRNA Ser + L Serine + ATP => AMP + Diphosphate + L Seryl tRNA Ser + H  (cytosol)
   Genes: CPOMJHEB_02234

244. tryptophan synthase indole (TRPS2), EC 4.2.1.122, 4.2.1.20
   L Serine + Indole => L Tryptophan + H2O  (cytosol)
   Genes: CPOMJHEB_00489 and CPOMJHEB_00488

245. methionine g lyase (METGL), EC 4.4.1.11
   L Methionine + H2O => Ammonium + 2 Oxobutanoate + Methanethiol  (cytosol)
   Genes: CPOMJHEB_00772

246. Methionyl tRNA synthetase (METTRS_1)
   L Methionine + ATP + tRNA Met => AMP + Diphosphate + L Methionyl tRNA Met + H  (cytosol)
   Genes: CPOMJHEB_00760

247. methionine adenosyltransferase (METAT), EC 2.5.1.6
   L Methionine + ATP + H2O => Diphosphate + S Adenosyl L methionine + Phosphate  (cytosol)
   Genes: CPOMJHEB_02134

248. cyclopropane fatty acid synthase n180 (CFAS180)
   cis Octadec 2 enoyl acyl carrier protein + S Adenosyl L methionine => cyclopropanoyl octadecanoyl acyl carrier protein + S Adenosyl L homocysteine + H  (cytosol)
   Genes: CPOMJHEB_02135

249. 2 oxoisovalerate dehydrogenase acylating 4 methyl 2 oxopentaoate (OIVD1r), EC 1.2.1, 1.2.1.25
   4 Methyl 2 oxopentanoate + CoA + NAD+ <=> Nicotinamide adenine dinucleotide reduced + CO2 + Isovaleryl CoA  (cytosol)
   Genes: CPOMJHEB_01499 and CPOMJHEB_01498 and CPOMJHEB_01497 and CPOMJHEB_01500

250. isovaleryl coa phosphotransacetylation (PTALEU)
   Isovaleryl CoA + Phosphate => CoA + isovaleryl phosphate  (cytosol)
   Genes: CPOMJHEB_01343

251. isovaleryl p acyl kinase (ACKLEU)
   ADP + isovaleryl phosphate => ATP + 3 methylbutanoic acid  (cytosol)
   Genes: CPOMJHEB_00968 or CPOMJHEB_00967

252. L 2 hydroxyisocaproate dehydrogenase (2HXICDH)
   4 Methyl 2 oxopentanoate + Nicotinamide adenine dinucleotide reduced + H <=> NAD+ + L 2 hydroxyisocaproate  (cytosol)
   Genes: CPOMJHEB_01227

253. Phenylalanyl tRNA synthetase (PHETRS_1)
   L Phenylalanine + ATP + tRNA Phe => AMP + Diphosphate + L Phenylalanyl tRNA Phe + H  (cytosol)
   Genes: CPOMJHEB_00898 and CPOMJHEB_00897

254. Cysteinyl tRNA synthetase (CYSTRS_1)
   ATP + L Cysteine + tRNA Cys => AMP + Diphosphate + H + L Cysteinyl tRNA Cys  (cytosol)
   Genes: CPOMJHEB_00708

255. O succinylhomoserine lyase L cysteine (SHSL1), EC 2.5.1.48
   L Cysteine + O Succinyl L homoserine => L Cystathionine + Succinate + H  (cytosol)
   Genes: CPOMJHEB_00883

256. cystathionine g lyase (CYSTGL), EC 4.4.1.1
   L Cystathionine + H2O => L Cysteine + 2 Oxobutanoate + Ammonium  (cytosol)
   Genes: CPOMJHEB_00772

257. Tryptophanase L cysteine (CYSDS), EC 4.4.1.1, 4.4.1.28, 4.4.1.8
   L Cysteine + H2O => Hydrogen sulfide + Pyruvate + Ammonium  (cytosol)
   Genes: CPOMJHEB_00772

258. cystathionine b lyase (CYSTL), EC 4.4.1.8
   L Cystathionine + H2O => Ammonium + L Homocysteine + Pyruvate  (cytosol)
   Genes: CPOMJHEB_00772

259. 5 methyltetrahydropteroyltriglutamate homocysteine S methyltransferase (MTHPTGHM)
   L Homocysteine + 5 Methyltetrahydropteroyltri L glutamate => L Methionine + Tetrahydropteroyltri L glutamate  (cytosol)
   Genes: CPOMJHEB_01964

260. Acetyl CoA ACP transacylase (ACOATA), EC 2.3.1.-, 2.3.1.179, 2.3.1.180
   Acetyl CoA + acyl carrier protein <=> Acetyl ACP + CoA  (cytosol)
   Genes: CPOMJHEB_00782

261. glucosamine 1 phosphate N acetyltransferase (G1PACT), EC 2.3.1.157, 2.3.1.4
   Acetyl CoA + D Glucosamine 1 phosphate => N Acetyl D glucosamine 1 phosphate + H + CoA  (cytosol)
   Genes: CPOMJHEB_00150

262. UDP N acetylglucosamine diphosphorylase (UAGDP), EC 2.7.7.23
   N Acetyl D glucosamine 1 phosphate + UTP + H => UDP N acetyl D glucosamine + Diphosphate  (cytosol)
   Genes: CPOMJHEB_00150

263. UDP N acetylglucosamine 1 carboxyvinyltransferase (UAGCVT), EC 2.5.1.7
   Phosphoenolpyruvate + UDP N acetyl D glucosamine => UDP N acetyl 3 O 1 carboxyvinyl D glucosamine + Phosphate  (cytosol)
   Genes: CPOMJHEB_02283 or CPOMJHEB_00616

264. UDP N acetylenolpyruvoylglucosamine reductase (UAPGR), EC 1.3.1.98
   UDP N acetyl 3 O 1 carboxyvinyl D glucosamine + H + Nicotinamide adenine dinucleotide phosphate reduced => NADP+ + UDP N acetylmuramate  (cytosol)
   Genes: CPOMJHEB_01724

265. UDP N acetylmuramoyl L alanine synthetase (UAMAS), EC 6.3.2.8
   L Alanine + UDP N acetylmuramate + ATP => ADP + Phosphate + UDP N acetylmuramoyl L alanine + H  (cytosol)
   Genes: CPOMJHEB_00994

266. UDP N acetylmuramoyl L alanyl D glutamate synthetase (UAMAGS), EC 6.3.2.9
   UDP N acetylmuramoyl L alanine + D Glutamate + ATP => ADP + Phosphate + H + UDP N acetylmuramoyl L alanyl D glutamate  (cytosol)
   Genes: CPOMJHEB_00303

267. UDP N acetylmuramoyl L alanyl D glutamate lysine synthetase alpha glutamate (UAAGLS1_1)
   UDP N acetylmuramoyl L alanyl D glutamate + ATP + L Lysine => ADP + Phosphate + 2 H + UDP N acetylmuramoyl L alanyl D glutamyl L lysine  (cytosol)
   Genes: CPOMJHEB_00233 or CPOMJHEB_01859

268. UDP N acetylmuramoyl L alanyl D glutamyl L lysyl D alanyl D alanine synthetase alpha glutamate (UGLDDS1), EC 6.3.2.10
   ATP + D Alanyl D alanine + UDP N acetylmuramoyl L alanyl D glutamyl L lysine => ADP + UDP N acetylmuramoyl L alanyl D glutamyl L lysyl D alanyl D alanine + Phosphate  (cytosol)
   Genes: CPOMJHEB_00563

269. phospho N acetylmuramoyl pentapeptide transferase alpha glutamate (PAPPT1), EC 2.7.8.13
   UDP N acetylmuramoyl L alanyl D glutamyl L lysyl D alanyl D alanine + Undecaprenyl phosphate => Undecaprenyl diphospho N acetylmuramoyl L alanyl D glutamyl L lysyl D alanyl D alanine + UMP  (cytosol)
   Genes: CPOMJHEB_01904

270. UDP N acetylglucosamine N acetylmuramyl pentapeptide pyrophosphoryl undecaprenol N acetylglucosamine transferase (UAGPT1), EC 2.4.1.227
   Undecaprenyl diphospho N acetylmuramoyl L alanyl D glutamyl L lysyl D alanyl D alanine + UDP N acetyl D glucosamine => UDP + H + Undecaprenyl diphospho N acetylmuramoyl N acetylglucosamine L alanyl D glutamyl L lysyl D alanyl D alanine  (cytosol)
   Genes: CPOMJHEB_00302

271. peptidoglycan glycosyltransferase (PGGT2)
   Undecaprenyl diphospho N acetylmuramoyl N acetylglucosamine L alanyl D glutamyl L lysyl D alanyl D alanine => peptidoglycan + Undecaprenyl diphosphate  (cytosol)
   Genes: (CPOMJHEB_00566 and CPOMJHEB_01787 and CPOMJHEB_02277) or (CPOMJHEB_01787 and CPOMJHEB_01905 and CPOMJHEB_02277)

272. uridylate kinase UMP (UMPK), EC 2.7.4.14, 2.7.4.22, 2.7.4.4
   ATP + UMP => ADP + UDP  (cytosol)
   Genes: CPOMJHEB_00965

273. UDP N acetylmuramoyl L alanyl D glutamyl meso 2 6 diaminopimelate synthetase (UAAGDS), EC 6.3.2.13
   ATP + meso 2 6 Diaminoheptanedioate + UDP N acetylmuramoyl L alanyl D glutamate => ADP + Phosphate + H + UDP N acetylmuramoyl L alanyl D gamma glutamyl meso 2 6 diaminopimelate  (cytosol)
   Genes: CPOMJHEB_01859

274. UDP N acetylglucosamineundecaprenylphosphate N acetylglucosamine 1 phosphate transferase (ACGAMT)
   UDP N acetyl D glucosamine + Undecaprenyl phosphate => Undecaprenyl diphospho N acetyl glucosamine + UMP  (cytosol)
   Genes: CPOMJHEB_02384

275. maltose O acetyltransferase (MALTATr), EC 2.3.1.79
   Acetyl CoA + Maltose => Acetyl maltose + CoA  (cytosol)
   Genes: CPOMJHEB_01367 or unknown gene

276. Spermidine acetyltransferase N8 (SPMDAT2), EC 2.3.1.57, 2.6.1.29
   Acetyl CoA + Spermidine => N8 Acetylspermidine + H + CoA  (cytosol)
   Genes: CPOMJHEB_01299

277. phosphoglucosamine mutase (PGAMT), EC 5.4.2.10
   D Glucosamine 1 phosphate <=> D Glucosamine 6 phosphate  (cytosol)
   Genes: CPOMJHEB_00377

278. purine nucleoside phosphorylase Deoxyguanosine (PUNP4), EC 2.4.2.1, 2.4.2.4
   Deoxyguanosine + Phosphate <=> 2 Deoxy D ribose 1 phosphate + Guanine  (cytosol)
   Genes: CPOMJHEB_00053

279. purine nucleoside phosphorylase Deoxyinosine (PUNP6), EC 2.4.2.1, 2.4.2.4
   Deoxyinosine + Phosphate <=> 2 Deoxy D ribose 1 phosphate + Hypoxanthine  (cytosol)
   Genes: CPOMJHEB_00053

280. purine nucleoside phosphorylase Inosine (PUNP5), EC 2.4.2.1, 2.4.2.15
   Inosine + Phosphate <=> alpha D Ribose 1 phosphate + Hypoxanthine  (cytosol)
   Genes: CPOMJHEB_00053

281. hypoxanthine phosphoribosyltransferase Hypoxanthine (HXPRT), EC 2.4.2.8
   5 Phospho alpha D ribose 1 diphosphate + Hypoxanthine => Diphosphate + IMP  (cytosol)
   Genes: CPOMJHEB_00432 or CPOMJHEB_01456

282. purine nucleoside phosphorylase Xanthosine (PUNP7), EC 2.4.2.-, 2.4.2.1
   Xanthosine + Phosphate <=> alpha D Ribose 1 phosphate + Xanthine  (cytosol)
   Genes: CPOMJHEB_00053

283. pyrimidine nucleoside phosphorylase cytosine (PYNP1), EC 2.4.2.2
   alpha D Ribose 1 phosphate + Cytosine <=> Phosphate + Cytidine  (cytosol)
   Genes: CPOMJHEB_00512

284. cytidine kinase GTP (CYTDK2), EC 2.7.1.213, 2.7.1.48
   GTP + Cytidine => GDP + CMP + H  (cytosol)
   Genes: CPOMJHEB_01344

285. cytidine deaminase (CYTD), EC 3.5.4.5
   H2O + H + Cytidine => Ammonium + Uridine  (cytosol)
   Genes: CPOMJHEB_00515

286. uridine kinase ITPUridine (URIK3), EC 2.7.1.48
   ITP + Uridine => IDP + UMP + H  (cytosol)
   Genes: CPOMJHEB_01344

287. uridine kinase GTPUridine (URIK2), EC 2.7.1.48
   Uridine + GTP => GDP + UMP + H  (cytosol)
   Genes: CPOMJHEB_01344

288. uridine kinase ATPUridine (URIK1), EC 2.7.1.213, 2.7.1.48
   ATP + Uridine => ADP + UMP + H  (cytosol)
   Genes: CPOMJHEB_01344

289. pyrimidine nucleoside phosphorylase uracil (PYNP2r), EC 2.4.2.2, 2.4.2.3
   Uridine + Phosphate <=> alpha D Ribose 1 phosphate + Uracil  (cytosol)
   Genes: CPOMJHEB_01873

290. pyrimidine nucleoside phosphorylase pyrimidine nucleoside (PYNP4)
   Pyrimidine nucleoside + Phosphate <=> alpha D Ribose 1 phosphate + Pyrimidine  (cytosol)
   Genes: CPOMJHEB_00512

291. purine nucleoside phosphorylase Guanosine (PUNP3), EC 2.4.2.1, 2.4.2.15
   Guanosine + Phosphate <=> alpha D Ribose 1 phosphate + Guanine  (cytosol)
   Genes: CPOMJHEB_00053

292. guanine phosphoribosyltransferase (GUAPRT), EC 2.4.2.22, 2.4.2.7, 2.4.2.8
   5 Phospho alpha D ribose 1 diphosphate + Guanine => Diphosphate + GMP  (cytosol)
   Genes: CPOMJHEB_00432 or CPOMJHEB_01456

293. phosphopentomutase (PPM), EC 5.4.2, 5.4.2.2, 5.4.2.7
   alpha D Ribose 1 phosphate <=> alpha D Ribose 5 phosphate  (cytosol)
   Genes: CPOMJHEB_00051

294. phosphoribosylpyrophosphate synthetase (PRPPS), EC 2.7.6.1
   ATP + alpha D Ribose 5 phosphate <=> 5 Phospho alpha D ribose 1 diphosphate + H + AMP  (cytosol)
   Genes: CPOMJHEB_00714 or CPOMJHEB_00738

295. ATP phosphoribosyltransferase (ATPPRT), EC 2.4.2.17
   ATP + 5 Phospho alpha D ribose 1 diphosphate => 1 5 Phosphoribosyl ATP + Diphosphate  (cytosol)
   Genes: CPOMJHEB_01950

296. phosphoribosyl ATP pyrophosphatase (PRATPP), EC 3.6.1.31
   1 5 Phosphoribosyl ATP + H2O => Diphosphate + 1 5 Phosphoribosyl AMP + H  (cytosol)
   Genes: CPOMJHEB_01942

297. phosphoribosyl AMP cyclohydrolase (PRAMPC_1), EC 3.5.4.19
   1 5 Phosphoribosyl AMP + H2O + H => 1 5 Phosphoribosyl 5 5 phosphoribosylamino methylideneaminoimidazole 4 carboxamide  (cytosol)
   Genes: CPOMJHEB_01942

298. 1 5 phosphoribosyl 5 5 phosphoribosylamino methylideneamino imidazole 4 carboxamide isomerase (PRMICI), EC 5.3.1.16
   1 5 Phosphoribosyl 5 5 phosphoribosylamino methylideneaminoimidazole 4 carboxamide <=> 5 5 phospho 1 deoxyribulos 1 ylamino methylideneamino 1 5 phosphoribosyl imidazole 4 carboxamide  (cytosol)
   Genes: CPOMJHEB_01944

299. xanthine phosphoribosyltransferase (XPPT), EC 2.4.2.22, 2.4.2.8
   5 Phospho alpha D ribose 1 diphosphate + Xanthine => Xanthosine 5 phosphate + Diphosphate  (cytosol)
   Genes: CPOMJHEB_00192

300. NAPRTase (NAPRT), EC 2.4.2.11
   5 Phospho alpha D ribose 1 diphosphate + Nicotinate + H => Diphosphate + Nicotinate D ribonucleotide  (cytosol)
   Genes: CPOMJHEB_00239

301. nicotinate nucleotide adenylyltransferase (NNATr), EC 2.7.7.1, 2.7.7.18
   ATP + H + Nicotinate D ribonucleotide => Diphosphate + Deamino NAD  (cytosol)
   Genes: CPOMJHEB_01647 or CPOMJHEB_00241

302. NAD synthase nh4 (NADS1), EC 6.3.1.5, 6.3.5.1
   ATP + Ammonium + Deamino NAD => NAD+ + Diphosphate + AMP + H  (cytosol)
   Genes: CPOMJHEB_00237

303. uracil phosphoribosyltransferase (UPPRT), EC 2.4.2.9
   5 Phospho alpha D ribose 1 diphosphate + Uracil => Diphosphate + UMP  (cytosol)
   Genes: CPOMJHEB_00880

304. orotate phosphoribosyltransferase (ORPT), EC 2.4.2.10
   Orotidine 5 phosphate + Diphosphate <=> Orotate + 5 Phospho alpha D ribose 1 diphosphate  (cytosol)
   Genes: CPOMJHEB_00272

305. dihydoorotic acid dehydrogenase NAD (DHORD6)
   NAD+ + S Dihydroorotate <=> Orotate + Nicotinamide adenine dinucleotide reduced + H  (cytosol)
   Genes: CPOMJHEB_01252 and CPOMJHEB_01251

306. dihydoorotic acid dehydrogenase (DHORDi), EC 1.3.99.11
   O2 + S Dihydroorotate <=> Orotate + Hydrogen peroxide  (cytosol)
   Genes: CPOMJHEB_02044 or (CPOMJHEB_01252 and CPOMJHEB_01251)

307. ribose 5 phosphate isomerase (RPI), EC 5.3.1.6
   alpha D Ribose 5 phosphate <=> D Ribulose 5 phosphate  (cytosol)
   Genes: CPOMJHEB_00009 or CPOMJHEB_02430

308. ribulose 5 phosphate 3 epimerase (RPE), EC 5.1.3.1
   D Ribulose 5 phosphate <=> D Xylulose 5 phosphate  (cytosol)
   Genes: CPOMJHEB_00892 or unknown gene

309. 3 4 Dihydroxy 2 butanone 4 phosphate (DB4PS), EC 4.1.99.12
   D Ribulose 5 phosphate => 3 4 dihydroxy 2 butanone 4 phosphate + Formate + H  (cytosol)
   Genes: CPOMJHEB_00116

310. riboflavin synthase (RBFSa), EC 2.5.1.78, 2.5.1.9
   3 4 dihydroxy 2 butanone 4 phosphate + 4 1 D Ribitylamino 5 aminouracil => 6 7 Dimethyl 8 1 D ribityl lumazine + 2 H2O + Phosphate  (cytosol)
   Genes: CPOMJHEB_00115

311. riboflavin synthase (RBFSb), EC 2.5.1.9
   2 6 7 Dimethyl 8 1 D ribityl lumazine => 4 1 D Ribitylamino 5 aminouracil + Riboflavin  (cytosol)
   Genes: CPOMJHEB_00117

312. flavin reductase (FLVR), EC 1.5.1.30, 1.5.1.41
   Riboflavin + H + Nicotinamide adenine dinucleotide phosphate reduced => NADP+ + Reduced riboflavin  (cytosol)
   Genes: CPOMJHEB_01160

313. riboflavin kinase (RBFK), EC 2.7.1.26
   ATP + Riboflavin => ADP + H + flavin mononucleotide  (cytosol)
   Genes: CPOMJHEB_00212

314. FMN adenylyltransferase (FMNAT), EC 2.7.7.2
   ATP + H + flavin mononucleotide => FAD + Diphosphate  (cytosol)
   Genes: CPOMJHEB_00212

315. yUMP synthetase (YUMPS)
   alpha D Ribose 5 phosphate + Uracil <=> H2O + Pseudouridine 5 phosphate  (cytosol)
   Genes: CPOMJHEB_01783 or CPOMJHEB_00213 or CPOMJHEB_00541 or CPOMJHEB_00389 or CPOMJHEB_01985 or CPOMJHEB_00119 or CPOMJHEB_00002

316. cytidine kinase ATP (CYTDK1), EC 2.7.1.213, 2.7.1.48
   ATP + Cytidine => ADP + CMP + H  (cytosol)
   Genes: CPOMJHEB_01344

317. cytidine kinase ITP (ITCY), EC 2.7.1.48
   ITP + Cytidine => IDP + CMP + H  (cytosol)
   Genes: CPOMJHEB_01344

318. glycine transport inout via proton symport (GLYt2r)
   Glycine [extracellular space] + H [extracellular space] <=> Glycine [cytosol] + H [cytosol]
   Genes: CPOMJHEB_00549 or CPOMJHEB_00550

319. Glycyl tRNA synthetase (GLYTRS_1)
   tRNA Gly + ATP + Glycine => AMP + Glycyl tRNA Gly + H + Diphosphate  (cytosol)
   Genes: CPOMJHEB_00245 and CPOMJHEB_00244

320. methylenetetrahydrofolate reductase NADPH2 (MTHFR3), EC 1.5.1.20
   5 10 Methylenetetrahydrofolate + 2 H + Nicotinamide adenine dinucleotide phosphate reduced <=> NADP+ + 5 Methyltetrahydrofolate  (cytosol)
   Genes: CPOMJHEB_01963

321. methylenetetrahydrofolate dehydrogenase NADP (MTHFD), EC 1.5.1.5
   5 10 Methylenetetrahydrofolate + NADP+ <=> 5 10 Methenyltetrahydrofolate + Nicotinamide adenine dinucleotide phosphate reduced  (cytosol)
   Genes: CPOMJHEB_01918

322. dTMP kinase (DTMPK), EC 2.7.4.12, 2.7.4.13, 2.7.4.9
   ATP + dTMP <=> ADP + dTDP  (cytosol)
   Genes: CPOMJHEB_00348

323. uridylate kinase dUMP (URIDK2r), EC 2.7.4.13, 2.7.4.4, 2.7.4.9
   ATP + dUMP => ADP + dUDP  (cytosol)
   Genes: CPOMJHEB_00965

324. ribonucleoside triphosphate reductase GTP (RNTR2), EC 1.17.4.2
   Reduced thioredoxin + GTP => H2O + dGTP + Oxidized thioredoxin  (cytosol)
   Genes: CPOMJHEB_00098 or CPOMJHEB_00659

325. ribonucleoside diphosphate reductase GDP (RNDR2), EC 1.17.4.1
   Reduced thioredoxin + GDP => H2O + dGDP + Oxidized thioredoxin  (cytosol)
   Genes: CPOMJHEB_00096 and CPOMJHEB_00097

326. ribonucleoside diphosphate reductase UDP (RNDR4), EC 1.17.4.1
   UDP + Reduced thioredoxin => dUDP + H2O + Oxidized thioredoxin  (cytosol)
   Genes: CPOMJHEB_00096 and CPOMJHEB_00097

327. ribonucleoside diphosphate reductase ADP (RNDR1), EC 1.17.4.1
   ADP + Reduced thioredoxin => H2O + Oxidized thioredoxin + dADP  (cytosol)
   Genes: CPOMJHEB_00096 and CPOMJHEB_00097

328. ribonucleoside triphosphate reductase ATP (RNTR1), EC 1.17.4.2
   ATP + Reduced thioredoxin => H2O + Oxidized thioredoxin + dATP  (cytosol)
   Genes: CPOMJHEB_00098 or CPOMJHEB_00659

329. ribonucleoside diphosphate reductase CDP (RNDR3), EC 1.17.4.1
   CDP + Reduced thioredoxin => H2O + Oxidized thioredoxin + dCDP  (cytosol)
   Genes: CPOMJHEB_00096 and CPOMJHEB_00097

330. cytidylate kinase dCMP (CYTK2), EC 2.7.4.13, 2.7.4.14, 2.7.4.25
   ATP + dCMP <=> ADP + dCDP  (cytosol)
   Genes: CPOMJHEB_02242

331. beta glucosidase cellobiose (BG_CELLB), EC 3.2.1.21, 3.2.1.74
   cellobiose + H2O => 2 D Glucose  (extracellular space)
   Genes: CPOMJHEB_01597

332. D glucose transport via PEPPyr PTS (GLCpts)
   Phosphoenolpyruvate [cytosol] + D Glucose [extracellular space] => Pyruvate [cytosol] + D Glucose 6 phosphate [cytosol]
   Genes: CPOMJHEB_01543 and (CPOMJHEB_02238 or CPOMJHEB_02240 or CPOMJHEB_02239) and CPOMJHEB_01544

333. Glucose 6 phosphate isomerase (G6PI), EC 5.1.3.15, 5.3.1.9
   D Glucose 6 phosphate <=> beta D glucose 6 phosphate  (cytosol)
   Genes: CPOMJHEB_01069

334. b phosphoglucomutase (PGMT_B), EC 5.4.2.6
   beta D glucose 6 phosphate <=> beta D Glucose 1 phosphate  (cytosol)
   Genes: CPOMJHEB_00382

335. maltose phosphorylase (MPL), EC 2.4.1.8
   Maltose + Phosphate <=> beta D Glucose 1 phosphate + D Glucose  (cytosol)
   Genes: CPOMJHEB_00381 or CPOMJHEB_01364

336. xylose isomerase (XYLI2), EC 5.3.1.5
   D Glucose <=> D Fructose  (cytosol)
   Genes: CPOMJHEB_00441

337. fructokinase (HEX7), EC 2.7.1.1, 2.7.1.4
   ATP + D Fructose => ADP + D Fructose 6 phosphate + H  (cytosol)
   Genes: CPOMJHEB_00463

338. hexokinase D glucoseATP (HEX1), EC 2.7.1.1, 2.7.1.2
   ATP + D Glucose => ADP + D Glucose 6 phosphate + H  (cytosol)
   Genes: CPOMJHEB_00979

339. phosphoglucomutase (PGMT), EC 5.4.2.2, 5.4.2.5, 5.4.2.8
   D Glucose 1 phosphate <=> D Glucose 6 phosphate  (cytosol)
   Genes: CPOMJHEB_00377

340. glucose 6 phosphate dehydrogenase (G6PDH2r), EC 1.1.1.363, 1.1.1.49
   NADP+ + D Glucose 6 phosphate <=> 6 phospho D glucono 1 5 lactone + Nicotinamide adenine dinucleotide phosphate reduced + H  (cytosol)
   Genes: CPOMJHEB_00020

341. 6 phosphogluconolactonase (PGL), EC 3.1.1.31
   6 phospho D glucono 1 5 lactone + H2O => H + 6 Phospho D gluconate  (cytosol)
   Genes: CPOMJHEB_01087

342. phosphogluconate dehydrogenase (GND), EC 1.1.1.351, 1.1.1.44
   NADP+ + 6 Phospho D gluconate => D Ribulose 5 phosphate + Nicotinamide adenine dinucleotide phosphate reduced + CO2  (cytosol)
   Genes: CPOMJHEB_02254 or CPOMJHEB_01137

343. L alanine transport inout via proton symport (ALAt2r)
   L Alanine [extracellular space] + H [extracellular space] <=> L Alanine [cytosol] + H [cytosol]
   Genes: CPOMJHEB_00549 or CPOMJHEB_00550

344. alanine racemase (ALAR), EC 5.1.1.1
   L Alanine <=> D Alanine  (cytosol)
   Genes: CPOMJHEB_01867

345. D Alanine lipoteichoic acid ligase (DALTAL_LLA)
   0.01 Lipoteichoic acid n16 Lactis specific + 6 ATP + 6 D Alanine => 6 ADP + 6 Phosphate + 0.01 Lipoteichoic acid n16 with 038 ala substitutions  (cytosol)
   Genes: CPOMJHEB_01967 and CPOMJHEB_01970 and CPOMJHEB_01969 and CPOMJHEB_01968

346. D alanine transport inout via proton symport (DALAt2r)
   D Alanine [extracellular space] + H [extracellular space] <=> D Alanine [cytosol] + H [cytosol]
   Genes: CPOMJHEB_00549 or CPOMJHEB_00550

347. D alanine D alanine ligase reversible (ALAALAr), EC 6.3.2.4
   ATP + 2 D Alanine <=> ADP + D Alanyl D alanine + Phosphate + H  (cytosol)
   Genes: CPOMJHEB_00564

348. Alanyl tRNA synthetase (ALATRS_1)
   L Alanine + ATP + tRNA Ala => L Alanyl tRNA Ala + AMP + Diphosphate + H  (cytosol)
   Genes: CPOMJHEB_02222